Aromatic Compounds Degradation, B Ketoadipate pathway in an organism or community that the file does not name
Subsystem of 352_or_mb1_mdr_rdr_dp_mb2_lib_bz_fix (JorgeAEP/JorgeEspejel_MasterThesis), a genome-scale metabolic model of an organism or community that the file does not name. It holds 19 reactions and 17 genes.
The model file names no subsystems; reactions are grouped by the subsystem or pathway that their identifiers have in BiGG, VMH, KEGG or MetaCyc, so a group may be only a fragment of its pathway.

reaction | equation | compartment | EC | gene rule | PMID
4HBHYOX: 4 hydroxybenzoate NADPHoxygen oxidoreductase  3 hydroxylating | 4-Hydroxybenzoate + H+ + Nicotinamide adenine dinucleotide phosphate - reduced + O2 -> 3,4-Dihydroxybenzoate + H2O + Nicotinamide adenine dinucleotide phosphate | cytosol | 1.14.13.2, 1.14.13.33 | HDIOOA_00343 | -
PCADYOX: Protocatechuate 3 4 dioxygenase | 3,4-Dihydroxybenzoate + O2 -> Cis,cis-Butadiene-1,2,4-tricarboxylate + 2 H+ | cytosol | 1.13.11.3 | HDIOOA_03634 and HDIOOA_03635 | -
MUCCY_kt: 3 carboxy cis cis muconate cycloisomerase | H+ + Cis,cis-Butadiene-1,2,4-tricarboxylate -> 4-Carboxymuconolactone | cytosol | 5.5.1.2 | HDIOOA_02274 | -
4CMLCL_kt: 4-CARBOXYMUCONOLACTONE-DECARBOXYLASE-RXN | H+ + 4-Carboxymuconolactone -> CO2 + 5-Oxo-4,5-dihydrofuran-2-acetate | cytosol | 4.1.1.44 | HDIOOA_01332 or HDIOOA_04666 or HDIOOA_00030 | -
MUCLI: Mucolactone isomerase | Mucolactone <-> 5-Oxo-4,5-dihydrofuran-2-acetate | cytosol | 5.3.3.4 | - | -
OXOAEL: 3-oxoadipate enol-lactone hydrolase | 5-Oxo-4,5-dihydrofuran-2-acetate + H2O -> 3-Oxoadipate + H+ | cytosol | 3.1.1.24 | HDIOOA_04667 | -
3OADPCOAT: 3-oxoadipate CoA-transferase | 3-Oxoadipate + Succinyl-CoA -> 3-Oxoadipyl-CoA + Succinate | cytosol | 2.8.3.6 | HDIOOA_04086 and HDIOOA_04087 | -
CAFFCOA: Feruloyl coenzyme A synthetase  AMP forming | 3,4-Dihydroxy-trans-cinnamate + ATP + Coenzyme A -> AMP + Caffeoyl-CoA + Diphosphate | cytosol | 6.2.1.12 | HDIOOA_02847 | -
CACOAHA: Enoyl CoA hydratasealdolase | Caffeoyl-CoA + H2O -> 3,4-dihydroxybenzaldehyde + Acetyl-CoA | cytosol | - | - | -
VNDH_3: Vanillin NAD oxidoreductase  34dhbald | 3,4-dihydroxybenzaldehyde + H2O + Nicotinamide adenine dinucleotide -> 3,4-Dihydroxybenzoate + 2 H+ + Nicotinamide adenine dinucleotide - reduced | cytosol | - | HDIOOA_02970 | -
CATDOX: Catechol 1,2-dioxygenase; | Catechol + O2 -> Cis,cis-Muconate + 2 H+ | cytosol | 1.13.11.1 | HDIOOA_01643 | -
MUCCYCI: Muconate cycloisomerase | Cis,cis-Muconate + H+ <-> Mucolactone | cytosol | 5.5.1.1 | - | -
COALCDH: Coniferyl alcohol dehydrogenase | Coniferol + Nicotinamide adenine dinucleotide -> Coniferyl aldehyde + H+ + Nicotinamide adenine dinucleotide - reduced | cytosol | - | - | -
COALDDH: Coniferyl aldehyde dehydrogenase | Coniferyl aldehyde + H2O + Nicotinamide adenine dinucleotide -> Ferulate + 2 H+ + Nicotinamide adenine dinucleotide - reduced | cytosol | 1.2.1.68 | HDIOOA_00026 | -
FERULCOAS: Feruloyl coenzyme A synthetase  AMP forming | ATP + Coenzyme A + Ferulate -> AMP + Feruloyl-CoA + Diphosphate | cytosol | 6.2.1.12, 6.2.1.34 | HDIOOA_02847 | -
FCOAHA: Enoyl coa hydratasealdolase | Feruloyl-CoA + H2O -> Acetyl-CoA + Vanillin | cytosol | 4.1.2.41 | - | -
VNDH: VanillinNAD oxidoreductase | H2O + Nicotinamide adenine dinucleotide + Vanillin -> 2 H+ + Nicotinamide adenine dinucleotide - reduced + Vanillate | cytosol | 1.2.1.67 | HDIOOA_02970 | -
VNTDM: Vanillateoxygen oxidoreductase  demethylating | H+ + Nicotinamide adenine dinucleotide - reduced + O2 + Vanillate -> 3,4-Dihydroxybenzoate + Formaldehyde + H2O + Nicotinamide adenine dinucleotide | cytosol | 1.14.13.82 | HDIOOA_03123 and HDIOOA_04683 | -
DHSKDH: Dehydroshikimate dehydratase | 3-Dehydroshikimate -> 3,4-Dihydroxybenzoate + H2O | cytosol | 4.2.1.118 | HDIOOA_04664 | -

Genes: HDIOOA_04086, HDIOOA_04087, HDIOOA_01332, HDIOOA_04666, HDIOOA_00030, HDIOOA_00343, HDIOOA_02847, HDIOOA_01643, HDIOOA_00026, HDIOOA_04664, HDIOOA_02274, HDIOOA_04667, HDIOOA_03634, HDIOOA_03635, HDIOOA_02970, HDIOOA_03123, HDIOOA_04683